Pentose and glucuronate interconversions in Turicibacter sanguinis
Subsystem of 154288.0 (lanl/friendlyNets), a genome-scale metabolic model of Turicibacter sanguinis. It holds 9 reactions and 10 genes.
The model file names no subsystems; reactions are grouped by the subsystem or pathway that their identifiers have in BiGG, VMH, KEGG or MetaCyc, so a group may be only a fragment of its pathway.

1. 5-Dehydro-4-deoxy-D-glucuronate ketol-isomerase (rxn03043_c0), EC 5.3.1.17
   5-Dehydro-4-deoxy-D-glucuronate <=> 2,5-Diketo-3-deoxy-D-gluconate  (cytosol)
   Genes: QJS20084.1

2. 2-Dehydro-3-deoxy-D-gluconate:NAD+ 5-oxidoreductase (rxn01124_c0), EC 1.1.1.125, 1.1.1.127
   2-keto-3-deoxygluconate + NAD <=> NADH + H+ + 2,5-Diketo-3-deoxy-D-gluconate  (cytosol)
   Genes: QJS20081.1

3. UTP:alpha-D-glucose-1-phosphate uridylyltransferase (rxn00213_c0), EC 2.7.7.9
   UTP + Glucose-1-phosphate => PPi + UDP-glucose  (cytosol)
   Genes: QJS18448.1 or QJS18066.1 or QJS18093.1

4. D-Galacturonate aldose-ketose-isomerase (rxn01457_c0), EC 5.3.1.12
   D-Galacturonate <=> D-Tagaturonate  (cytosol)
   Genes: QJS20089.1

5. D-Altronate:NAD+ 3-oxidoreductase (rxn01857_c0), EC 1.1.1.58
   D-Altronate + NAD <=> NADH + H+ + D-Tagaturonate  (cytosol)
   Genes: QJS20088.1

6. D-Galacturonate aldose-ketose-isomerase (rxn15293_c0), EC 5.3.1.12
   galacturonate <=> D-Tagaturonate  (cytosol)
   Genes: QJS20089.1

7. D-altronate hydro-lyase (2-dehydro-3-deoxy-D-gluconate-forming) (rxn01122_c0), EC 4.2.1.7
   D-Altronate => H2O + 2-keto-3-deoxygluconate  (cytosol)
   Genes: QJS20087.1

8. L-Arabitol:NADP+ 1-oxidoreductase (rxn01291_c0), EC 1.1.1.21
   L-Lyxitol + NADP <=> L-Arabinose + NADPH + H+  (cytosol)
   Genes: QJS18202.1 or QJS20015.1

9. D-glucuronate aldose-ketose-isomerase (rxn01080_c0), EC 5.3.1.12
   Glucuronate <=> D-Fructuronate  (cytosol)
   Genes: QJS20089.1

Genes: QJS20084.1, QJS18448.1, QJS18066.1, QJS18093.1, QJS20081.1, QJS20089.1, QJS20088.1, QJS20087.1, QJS18202.1, QJS20015.1